HOT1A3_DRAM_gapfill_model_SEED_model (wosnat/HOT1A3-model): Reactions with no subsystem
Organism: an organism or community that the file does not name
53 reactions and 64 genes.

- Citrate -> Isocitrate in the cytosol_0. citrate hydroxymutase (EC 4.2.1.3), encoded by ACZ81_RS03425 or ACZ81_RS01640 or ACZ81_RS03455.
- D-glucose-6-phosphate <-> D-fructose-6-phosphate in the cytosol_0. D glucose 6 phosphate aldose ketose isomerase (EC 5.3.1.9), encoded by ACZ81_RS15045.
- NAD + Dihydrolipoamide <-> NADH + H+ + Lipoamide in the cytosol_0. Dihydrolipoamide:NAD+ oxidoreductase (EC 1.8.1.4), encoded by ACZ81_RS14645.
- Pyruvate + H+ + Lipoamide -> CO2 + S-Acetyldihydrolipoamide in the cytosol_0. pyruvate dihydrolipoyllysine residue acetyltransferase lipoyllysine 2 oxidoreductase decarboxylating acceptor acetylating (EC 1.2.4.1), encoded by ACZ81_RS14655.
- H+ + 3-Methyl-2-oxobutanoate + Lipoamide -> CO2 + S-(2-Methylpropionyl)-dihydrolipoamide in the cytosol_0. 3 methyl 2 oxobutanoate dihydrolipoyllysine residue 2 methylpropanoyltransferase lipoyllysine 2 oxidoreductase decarboxylating acceptor 2 methylpropanoylating (EC 1.2.4.4), encoded by ACZ81_RS10150 or ACZ81_RS10145.
- H+ + Lipoamide + 3MOP -> CO2 + S-(2-Methylbutanoyl)-dihydrolipoamide-E in the cytosol_0. S 3 Methyl 2 oxopentanoate dihydrolipoyllysine residue 2 methylpropanoyltransferase lipoyllysine 2 oxidoreductase decarboxylating acceptor 2 methylpropanoylating (EC 1.2.4.4), encoded by ACZ81_RS10145 or ACZ81_RS10150.
- H+ + 4MOP + Lipoamide -> CO2 + S-(3-Methylbutanoyl)-dihydrolipoamide-E in the cytosol_0. 4 methyl 2 oxopentanoate dihydrolipoyllysine residue 2 methylpropanoyltransferase lipoyllysine 2 oxidoreductase decarboxylating acceptor 2 methylpropanoylating (EC 1.2.4.4), encoded by ACZ81_RS10145 or ACZ81_RS10150.
- NAD + Acyl-[acyl-carrier protein] <-> NADH + H+ + trans-2,3-Dehydroacyl-[acyl-carrier protein] in the cytosol_0. acyl-[acyl-carrier-protein]:NAD+ oxidoreductase (EC 1.3.1.9), encoded by ACZ81_RS16715.
- H2O + Monocarboxylic acid amide <-> NH3 + Carboxylic acid in the cytosol_0. Monocarboxylic acid amide amidohydrolase (EC 3.5.1.4), encoded by ACZ81_RS19175.
- H+ + Se-Methylselenocysteine + (5-L-Glutamyl)-peptide <-> 5-L-Glutamyl-Se-methylselenocysteine + Peptide in the cytosol_0. 5 L glutamyl peptide Se Methylselenocysteine 5 glutamyltransferase (EC 2.3.2.2), encoded by ACZ81_RS11015 or ACZ81_RS01825 or ACZ81_RS02395.
- H2O + LACT <-> D-Glucose + Galactose in the cytosol_0. Lactose galactohydrolase (EC 3.2.1.108, 3.2.1.23), encoded by ACZ81_RS01185.
- H2O + Cyanoglycoside <-> D-Glucose + Cyanohydrin in the cytosol_0. Cyanoglycoside glucohydrolase (EC 3.2.1.21), encoded by ACZ81_RS18565.
- S-Adenosyl-L-methionine + tRNA guanine <-> S-Adenosyl-homocysteine + H+ + tRNA containing N1-methylguanine in the cytosol_0. S-Adenosyl-L-methionine:tRNA (guanine-N1-)-methyltransferase, encoded by ACZ81_RS06265.
- NAD + CoA + 3-Oxo-2-methylpropanoate <-> NADH + CO2 + Propionyl-CoA in the cytosol_0. 2-Methyl-3-oxopropanoate:NAD+ oxidoreductase (CoA-propanoylating) (EC 1.2.1.27), encoded by ACZ81_RS16580 or ACZ81_RS16015.
- H2O + ATP + Selenomethionine -> Phosphate + PPi + H+ + Se-Adenosylselenomethionine in the cytosol_0. ATP L selenomethione S adenosyltransferase (EC 2.5.1.6), encoded by ACZ81_RS03930.
- H2O + N-Acetylmuramoyl-Ala <-> L-Alanine + N-Acetyl-D-muramoate in the cytosol_0. N-Acetylmuramoyl-Ala amidohydrolase (EC 3.5.1.28), encoded by ACZ81_RS18315 or ACZ81_RS15335.
- H2O + N-Acetylmuramoyl-Ala <-> L-Alanine + N-Acetylmuramate in the cytosol_0. N-Acetylmuramoyl-Ala amidohydrolase, encoded by ACZ81_RS15335 or ACZ81_RS18315.
- 0.0908319 UTP + 0.219088 L-Glutamate + 0.00280616 Ubiquinone-8 + 0.241799 L-Isoleucine + 0.00280616 BIOT + 0.00280616 CoA + 0.00280616 TPP + 0.0311453 Stearoylcardiolipin (B. subtilis) + 0.200831 L-Aspartate + 35.5403 H2O + 0.184355 L-Proline + 0.00280616 Co2+ + 0.154519 L-Phenylalanine + 0.00280616 NADP + 0.0311453 phosphatidylethanolamine dioctadecanoyl + 0.375389 L-Leucine + 0.0143233 dCTP + 0.135407 GTP + 0.211073 L-Threonine + 0.0250106 Bactoprenyl diphosphate + 0.00280616 Spermidine + 0.0761465 L-Cysteine + 0.219088 L-Glutamine + 0.00280616 NAD + 0.00280616 fe3 + 0.00280616 Mn2+ + 0.00280616 FMN + 0.00280616 Calomide + 0.352233 L-Valine + 0.120677 L-Tyrosine + 0.00280616 Ca2+ + 0.127801 L-Methionine + 0.00280616 Putrescine + 0.0792636 L-Histidine + 0.0841036 CTP + 0.00280616 S-Adenosyl-L-methionine + 0.285438 L-Lysine + 0.00280616 Cl- + 0.00280616 Tetrahydrofolate + 0.00280616 Zn2+ + 0.00280616 GSH + 0.0250106 core oligosaccharide lipid A + 0.00280616 Fe2+ + 0.00280616 10-Formyltetrahydrofolate + 0.00280616 UDP-N-acetylglucosamine + 0.00280616 Siroheme + 0.0143233 dGTP + 0.179456 L-Serine + 0.00280616 2-Demethylmenaquinone 8 + 0.00280616 ACP + 0.0250106 Peptidoglycan polymer (n subunits) + 0.00280616 K+ + 0.50987 Glycine + 0.00280616 Sulfate + 0.0177198 TTP + 0.00280616 Heme + 0.00280616 Menaquinone 8 + Protein biosynthesis + 0.00280616 5-Methyltetrahydrofolate + DNA replication + 0.427934 L-Alanine + 0.0472019 L-Tryptophan + 40.1102 ATP + 0.246697 L-Arginine + RNA transcription + 0.0177198 dATP + 0.0311453 Phosphatidylglycerol dioctadecanoyl + 0.00280616 Riboflavin + 0.00280616 Mg + 0.00280616 Pyridoxal phosphate + 0.200831 L-Asparagine + 0.00280616 Cu2+ + 0.00280616 FAD -> Biomass + 40 ADP + 0.484604 PPi + 0.00280616 Cobinamide + 0.0250106 Peptidoglycan polymer (n-1 subunits) + 0.00280616 apo-ACP + 40 H+ + 39.9972 Phosphate + 0.00280616 Dimethylbenzimidazole in the cytosol_0. GramNegativeBiomass auto biomass, no gene assigned.
- H2O + Triphosphate -> Phosphate + PPi + 2 H+ in the cytosol_0. Triphosphate phosphohydrolase (EC 3.6.1.1, 3.6.1.25), encoded by ACZ81_RS02790.
- ATP + Adenylylselenate <-> ADP + H+ + 3'-Phosphoadenylylselenate in the cytosol_0. ATP:adenylylsulfate 3'-phosphotransferase (EC 2.7.1.25), encoded by ACZ81_RS06090.
- 2 GTP -> 2 PPi + 2 H+ + cdiGMP in the cytosol_0. GTP GTP guanylyltransferase (EC 2.7.7.65), encoded by ACZ81_RS07845 or ACZ81_RS16790 or ACZ81_RS15310.
- 3 O2 + 6-(2-Amino-2-carboxyethyl)-7,8-dioxo-7,8-dihydroquinoline-2,4- dicarboxylate -> 2 H2O + 2 H2O2 + H+ + Pyrroloquinoline-quinone in the cytosol_0. 6-(2-Amino-2-carboxyethyl)-7,8-dioxo-7,8-dihydroquinoline-2,4- (EC 1.3.3.11), encoded by ACZ81_RS15935.
- PQQH2 + 2-Propyn-1-al <-> Pyrroloquinoline-quinone + NA 1986 in the cytosol_0. rxn03431 (EC 1.1.2.8), encoded by ACZ81_RS15895 or ACZ81_RS05725.
- H2O + Adenosine 3-5-bisphosphate -> Phosphate + AMP in the cytosol_0. Adenosine 3 5 bisphosphate 3 phosphohydrolase (EC 3.1.3.7), encoded by ACZ81_RS06920 or ACZ81_RS19370 or ACZ81_RS06085.
- ATP + D-Fructose -> ADP + H+ + D-fructose-6-phosphate in the cytosol_0. ATP:D-fructose 6-phosphotransferase (EC 2.7.1.1, 2.7.1.4), encoded by ACZ81_RS18205.
- H2O + 5-Hydroxyisourate -> CO2 + H+ + (R)-Allantoin in the cytosol_0. rxn04132, encoded by unknown gene.
- H2O + Se-Adenosylselenohomocysteine <-> Adenosine + Selenohomocysteine in the cytosol_0. Se-Adenosylselenohomocysteine hydrolase (EC 3.3.1.1), encoded by ACZ81_RS15875.
- dTDPglucose <-> dTDP-galactose in the cytosol_0. dTDPglucose 4-epimerase (EC 5.1.3.2), encoded by ACZ81_RS04670.
- H2O2 + Methanol <-> 2 H2O + Formaldehyde in the cytosol_0. methanol hydrogen peroxide oxidoreductase (EC 1.11.1.21, 1.11.1.6, 1.11.1.7), encoded by ACZ81_RS02015 or ACZ81_RS16130 or ACZ81_RS11995 or ACZ81_RS16920.
- H2O + Phytate -> Phosphate + H+ + Inositol 1,3,4,5,6-pentakisphosphate in the cytosol_0. 3 phytase extracellular (EC 3.1.3.62, 3.1.3.8), encoded by ACZ81_RS05745.
- O2 + L-Phenylalanine + Tetrahydrobiopterin -> L-Tyrosine + 4a-Hydroxytetrahydrobiopterin in the cytosol_0. L phenylalanine tetrahydrobiopterin oxygen oxidoreductase4 hydroxylating (EC 1.14.16.1), encoded by ACZ81_RS05480.
- 4a-Hydroxytetrahydrobiopterin <-> H2O + Dihydrobiopterin in the cytosol_0. 4a-hydroxytetrahydrobiopterin hydro-lyase (EC 4.2.1.96), encoded by ACZ81_RS08725.
- 2-Isopropylmalate <-> 3-Isopropylmalate in the cytosol_0. 3-isopropylmalate dehydratase (EC 4.2.1.33), encoded by ACZ81_RS04550 or ACZ81_RS04555.
- NAD + 3-Isopropylmalate -> NADH + CO2 + 4MOP in the cytosol_0. 3-isopropylmalate dehydrogenase (EC 1.1.1.85), encoded by ACZ81_RS04560.
- H2O + 2 NAD + L-Histidinol <-> 2 NADH + 3 H+ + L-Histidine in the cytosol_0. L-Histidinol:NAD+ oxidoreductase (EC 1.1.1.23), encoded by ACZ81_RS12710.
- 3 H+ + H2CO3 + Cyanate -> 2 CO2 + NH3 in the cytosol_0. Cyanate aminohydrolase (EC 4.2.1.104), encoded by ACZ81_RS07385.
- H2O + 5-Hydroxyisourate -> CO2 + H+ + Allantoin in the cytosol_0. rxn04133, encoded by unknown gene.
- NAD + 2 GSH <-> NADH + H+ + Oxidized glutathione in the cytosol_0. glutathione:NAD+ oxidoreductase (EC 1.8.1.7), encoded by ACZ81_RS17550.
- NAD + 4-(Phosphonooxy)-threonine -> NADH + CO2 + 3-Amino-2-oxopropyl phosphate in the cytosol_0. 4-(phosphonooxy)threonine:NAD oxidoreductase (EC 1.1.1.262), encoded by ACZ81_RS03495.
- NH3 + Glyoxalate -> H2O + Iminoglycine in the cytosol_0. RXN-13329, encoded by unknown gene.
- NADP + 6-O-phosphonato-alpha-D-glucopyranose <-> NADPH + H+ + 6-phospho-D-glucono-1-5-lactone in the cytosol_0. D-glucose-6-phosphate:NADP+ 1-oxidoreductase (EC 1.1.1.49), encoded by ACZ81_RS11755.
- Enterobactin + fe3 -> Fe-enterochlin in the extracellular_0. enterobactin Fe(III) binding (spontaneous), encoded by unknown gene.
- TPP + ALCTT <-> Pyruvate + 2-Hydroxyethyl-ThPP in the cytosol_0. 2-Acetolactate pyruvate-lyase (carboxylating) (EC 2.2.1.6), encoded by ACZ81_RS02225 or ACZ81_RS18265 or ACZ81_RS02230.
- TPP + (2S)-2-hydroxy-2-methyl-3-oxobutanoate <-> Pyruvate + 2-Hydroxyethyl-ThPP in the cytosol_0. (S)-2-Acetolactate pyruvate-lyase (carboxylating) (EC 2.2.1.6), encoded by ACZ81_RS18265 or ACZ81_RS02225 or ACZ81_RS02230.
- 2-Oxobutyrate + 2-Hydroxyethyl-ThPP <-> TPP + 2-Aceto-2-hydroxybutanoate in the cytosol_0. (S)-2-Aceto-2-hydroxybutanoate pyruvate-lyase (carboxylating) (EC 2.2.1.6), encoded by ACZ81_RS02225 or ACZ81_RS18265 or ACZ81_RS02230.
- H2S2O3 + O-Acetyl-L-serine + trdrd -> Acetate + H+ + Sulfite + L-Cysteine + trdox in the cytosol_0. O3 acetyl L serine thiosulfate 2 amino 2 carboxyethyltransferase reducing L cysteine forming (EC 2.5.1.47, 2.5.1.49), encoded by ACZ81_RS11050 or ACZ81_RS10910.
- H2O + L-Methionine + trdox <-> trdrd + L-Methionine (R)-S-oxide in the cytosol_0. L methionine thioredoxin disulfide S oxidoreductase L methionine R S oxide forming (EC 1.8.4.14), encoded by ACZ81_RS10190.
- ATP + H2CO3 + Holo-[carboxylase] -> ADP + Phosphate + H+ + Carboxybiotin-carboxyl-carrier protein in the cytosol_0. biotin-carboxyl-carrier-protein:carbon-dioxide ligase (ADP-forming) (EC 6.3.4.14), encoded by ACZ81_RS19120.
- Acetyl-CoA + Carboxybiotin-carboxyl-carrier protein -> Malonyl-CoA + Holo-[carboxylase] in the cytosol_0. Acetyl-CoA:carbon-dioxide ligase (ADP-forming) (EC 6.4.1.2), encoded by ACZ81_RS12285 or ACZ81_RS04905.
- NADH + 2 H+ + Riboflavin <-> NAD + Reduced riboflavin in the cytosol_0. reduced riboflavin NAD plus oxidoreductase (EC 1.5.1.30, 1.5.1.41), encoded by ACZ81_RS17435.
- NADP + Reduced riboflavin <-> NADPH + 2 H+ + Riboflavin in the cytosol_0. reduced-riboflavin:NADP+ oxidoreductase (EC 1.5.1.30, 1.5.1.41), encoded by ACZ81_RS17435.
- O2 + 4 H+ + 4 Cytochrome c2+ -> 2 H2O + 4 Cytochrome c3+ in the cytosol_0. Ferrocytochrome-c:oxygen oxidoreductase (EC 1.7.2.1, 1.9.3.1), encoded by ACZ81_RS19555 or ACZ81_RS19570 or ACZ81_RS19565.
- H2O + Nitrite + 2 Cytochrome c3+ <-> 2 H+ + 2 Cytochrome c2+ + Nitrate in the cytosol_0. Nitrite:(acceptor) oxidoreductase (EC 1.7.99.4), encoded by ACZ81_RS03120.